# Biosynthesis of secondary metabolites - Mycoplasmoides gallisepticum VA94_7994-1-7P
KEGG pathway mgv01110
Organism: Mycoplasmoides gallisepticum VA94_7994-1-7P (Prokaryotes > Bacteria > Mycoplasmatota > Mycoplasmoides)
Projected from a reference pathway through KEGG orthologs, so not all of it need apply to this organism.
Class: Pathway map

C5 isoprenoid biosynthesis, non-mevalonate pathway (module M00096, partly present)
1. D-Glyceraldehyde 3-phosphate + Pyruvate <=> 1-Deoxy-D-xylulose 5-phosphate. Pyruvate + D-Glyceraldehyde 3-phosphate <=> 1-Deoxy-D-xylulose 5-phosphate + CO2 (R05636, EC 2.2.1.7). Catalysed by 1-deoxy-D-xylulose-5-phosphate synthase: HFMG94VAA_2760.
2. 1-Deoxy-D-xylulose 5-phosphate <=> 2-C-Methyl-D-erythritol 4-phosphate. 2-C-Methyl-D-erythritol 4-phosphate + NADP+ <=> 1-Deoxy-D-xylulose 5-phosphate + NADPH + H+ (R05688, EC 1.1.1.267). Catalysed by 1-deoxy-D-xylulose-5-phosphate reductoisomerase: dxr (HFMG94VAA_0663).
3. 2-C-Methyl-D-erythritol 4-phosphate <=> 4-(Cytidine 5'-diphospho)-2-C-methyl-D-erythritol. Reaction R05633. No gene is listed for this step.
4. 4-(Cytidine 5'-diphospho)-2-C-methyl-D-erythritol <=> 2-Phospho-4-(cytidine 5'-diphospho)-2-C-methyl-D-erythritol. 4-(Cytidine 5'-diphospho)-2-C-methyl-D-erythritol + ATP <=> 2-Phospho-4-(cytidine 5'-diphospho)-2-C-methyl-D-erythritol + ADP (R05634, EC 2.7.1.148). Catalysed by 4-diphosphocytidyl-2-C-methyl-D-erythritol kinase: ispE (HFMG94VAA_0063).
5. 2-Phospho-4-(cytidine 5'-diphospho)-2-C-methyl-D-erythritol <=> 2-C-Methyl-D-erythritol 2,4-cyclodiphosphate. 2-Phospho-4-(cytidine 5'-diphospho)-2-C-methyl-D-erythritol <=> 2-C-Methyl-D-erythritol 2,4-cyclodiphosphate + CMP (R05637, EC 4.6.1.12). Catalysed by 2-C-methyl-D-erythritol 2,4-cyclodiphosphate synthase: ispF (HFMG94VAA_0170).
6. 2-C-Methyl-D-erythritol 2,4-cyclodiphosphate <=> 1-Hydroxy-2-methyl-2-butenyl 4-diphosphate. 2-C-Methyl-D-erythritol 2,4-cyclodiphosphate + 2 Reduced ferredoxin <=> 1-Hydroxy-2-methyl-2-butenyl 4-diphosphate + H2O + 2 Oxidized ferredoxin (R08689, EC 1.17.7.1). Catalysed by (E)-4-hydroxy-3-methylbut-2-enyl-diphosphate synthase: ispG (HFMG94VAA_2335). Alternatively: 1-Hydroxy-2-methyl-2-butenyl 4-diphosphate + H2O + Oxidized flavodoxin <=> 2-C-Methyl-D-erythritol 2,4-cyclodiphosphate + Reduced flavodoxin (R10859, EC 1.17.7.3). Catalysed by (E)-4-hydroxy-3-methylbut-2-enyl-diphosphate synthase: ispG.
7. 1-Hydroxy-2-methyl-2-butenyl 4-diphosphate <=> Isopentenyl diphosphate. Reaction R05884. No gene is listed for this step.
8. Isopentenyl diphosphate <=> Dimethylallyl diphosphate. Reaction R01123. No gene is listed for this step.

Further reactions
- L-Glutamate <=> L-Glutamyl-tRNA(Glu). tRNA(Glu) + L-Glutamate + ATP <=> L-Glutamyl-tRNA(Glu) + Diphosphate + AMP (R05578, EC 6.1.1.17, 6.1.1.24). Catalysed by glutamyl-tRNA synthetase: gltX (HFMG94VAA_5528).
- Glycine <=> L-Serine. 5,10-Methylenetetrahydrofolate + Glycine + H2O <=> Tetrahydrofolate + L-Serine (R00945, EC 2.1.2.1). Catalysed by glycine hydroxymethyltransferase: glyA (HFMG94VAA_2290).
- Glycine <=> Ammonia. Glycine + Tetrahydrofolate + NAD+ <=> 5,10-Methylenetetrahydrofolate + Ammonia + CO2 + NADH + H+ (R01221, EC 1.4.1.27). Catalysed by dihydrolipoyl dehydrogenase: lpd (HFMG94VAA_3678).
- 5-Amino-6-(5'-phospho-D-ribitylamino)uracil <=> 5-Amino-6-(1-D-ribitylamino)uracil. 5-Amino-6-(5'-phospho-D-ribitylamino)uracil + H2O <=> 5-Amino-6-(1-D-ribitylamino)uracil + Orthophosphate (R07280, EC 3.1.3.104). Catalysed by 5-amino-6-(5-phospho-D-ribitylamino)uracil phosphatase: HFMG94VAA_4240.
- D-Fructose 6-phosphate <=> D-Mannose 6-phosphate. D-Mannose 6-phosphate <=> D-Fructose 6-phosphate (R00772, EC 5.3.1.8). Catalysed by mannose-6-phosphate isomerase: manA (HFMG94VAA_5149).
- D-Mannose 6-phosphate <=> D-Mannose 1-phosphate (R01818, EC 5.4.2.8). Catalysed by phosphomannomutase: cpsG_manB (HFMG94VAA_4521).
- Anthraniloyl-CoA <=> 2-Methylquinolin-4-ol. Anthraniloyl-CoA + 2 Malonyl-CoA <=> 2-Methylquinolin-4-ol + 3 CO2 + 3 CoA (R12049, EC 2.3.1.-). Catalysed by acyl carrier protein: acpP (HFMG94VAA_1943).
- L-Methionine <=> S-Adenosyl-L-methionine. Orthophosphate + Diphosphate + S-Adenosyl-L-methionine <=> ATP + L-Methionine + H2O (R00177, EC 2.5.1.6). Catalysed by S-adenosylmethionine synthetase: metK (HFMG94VAA_3570).
- Acetaldehyde <=> Acetate. Acetaldehyde + NAD+ + H2O <=> Acetate + NADH + H+ (R00710, EC 1.2.1.3). Catalysed by aldehyde dehydrogenase (NAD+): HFMG94VAA_5349, HFMG94VAA_5511.
- Pyruvate <=> Phosphoenolpyruvate. ATP + Pyruvate <=> ADP + Phosphoenolpyruvate (R00200, EC 2.7.1.40). Catalysed by pyruvate kinase: pykF (HFMG94VAA_3662).
- Pyruvate <=> Acetyl-CoA. Pyruvate + CoA + NAD+ <=> Acetyl-CoA + CO2 + NADH + H+ (R00209, EC 1.2.1.104). Catalysed by pyruvate dehydrogenase E1 component subunit alpha: acoA (HFMG94VAA_3694); pyruvate dehydrogenase E1 component subunit beta: acoB (HFMG94VAA_3688); dihydrolipoyl dehydrogenase: lpd; pyruvate dehydrogenase E2 component (dihydrolipoyllysine-residue acetyltransferase): aceF (HFMG94VAA_3682).
- Dimethylallyl diphosphate <=> tRNA containing 6-isopentenyladenosine. Dimethylallyl diphosphate + tRNA adenine <=> Diphosphate + tRNA containing 6-isopentenyladenosine (R01122, EC 2.5.1.75). Catalysed by tRNA dimethylallyltransferase: miaA (HFMG94VAA_1377).
- 2-Oxoglutarate <=> Succinyl-CoA. 2-Oxoglutarate + CoA + NAD+ <=> Succinyl-CoA + CO2 + NADH + H+ (R08549, EC 1.2.1.105). Catalysed by dihydrolipoyl dehydrogenase: lpd.
- Heme <=> Biliverdin-IX-delta. Heme + 3 Reduced acceptor + 3 Oxygen <=> Biliverdin-IX-delta + CO + Fe2+ + 3 Acceptor + 3 H2O (R11816, EC 1.14.99.58). Catalysed by heme oxygenase (biliverdin-IX-beta and delta-forming): HFMG94VAA_0559.
- 3-Phospho-D-glycerate <=> 3-Phospho-D-glyceroyl phosphate. ATP + 3-Phospho-D-glycerate <=> ADP + 3-Phospho-D-glyceroyl phosphate (R01512, EC 2.7.2.3). Catalysed by phosphoglycerate kinase: pgk (HFMG94VAA_2433).
- 2-Phospho-D-glycerate <=> Phosphoenolpyruvate. 2-Phospho-D-glycerate <=> Phosphoenolpyruvate + H2O (R00658, EC 4.2.1.11). Catalysed by enolase 1/2/3: eno (HFMG94VAA_3891).
- 2-Phospho-D-glycerate <=> 3-Phospho-D-glycerate (R01518, EC 5.4.2.12). Catalysed by 2,3-bisphosphoglycerate-independent phosphoglycerate mutase: gpmI (HFMG94VAA_4505).
- ATP + Glycerol <=> ADP + sn-Glycerol 3-phosphate (R00847, EC 2.7.1.30). Catalysed by glycerol kinase: glpK (HFMG94VAA_0093).
- Links D-Glyceraldehyde and D-Glycerate. D-Glyceraldehyde + NAD+ + H2O <=> D-Glycerate + NADH + H+ (R01752, EC 1.2.1.3). Catalysed by aldehyde dehydrogenase (NAD+): HFMG94VAA_5349, HFMG94VAA_5511.
- Phosphatidate <=> CDP-diacylglycerol. CTP + Phosphatidate <=> Diphosphate + CDP-diacylglycerol (R01799, EC 2.7.7.41). Catalysed by phosphatidate cytidylyltransferase: cdsA (HFMG94VAA_0656).
- Phosphatidate <=> 1-Acyl-sn-glycerol 3-phosphate. Phosphatidate + CoA <=> 1-Acyl-sn-glycerol 3-phosphate + Acyl-CoA (R02241, EC 2.3.1.51). Catalysed by 1-acyl-sn-glycerol-3-phosphate acyltransferase: plsC (HFMG94VAA_3119).
- sn-Glycerol 3-phosphate <=> Glycerone phosphate. sn-Glycerol 3-phosphate + NAD+ <=> Glycerone phosphate + NADH + H+ (R00842, EC 1.1.1.94). Catalysed by glycerol-3-phosphate dehydrogenase (NAD(P)+): gpsA (HFMG94VAA_2245).
- sn-Glycerol 3-phosphate <=> Glycerone phosphate. sn-Glycerol 3-phosphate + NADP+ <=> Glycerone phosphate + NADPH + H+ (R00844, EC 1.1.1.94). Catalysed by glycerol-3-phosphate dehydrogenase (NAD(P)+): gpsA.
- sn-Glycerol 3-phosphate <=> Glycerone phosphate. sn-Glycerol 3-phosphate + FAD <=> Glycerone phosphate + FADH2 (R00848, EC 1.1.5.3). Catalysed by glycerol-3-phosphate dehydrogenase: glpO (HFMG94VAA_0098).
- sn-Glycerol 3-phosphate <=> 1-Acyl-sn-glycerol 3-phosphate. Acyl phosphate + sn-Glycerol 3-phosphate <=> 1-Acyl-sn-glycerol 3-phosphate + Orthophosphate (R12241, EC 2.3.1.275). Catalysed by acyl phosphate:glycerol-3-phosphate acyltransferase: HFMG94VAA_2997.
- D-Ribulose 5-phosphate <=> D-Xylulose 5-phosphate (R01529, EC 5.1.3.1). Catalysed by ribulose-phosphate 3-epimerase: rpe (HFMG94VAA_4951).
- D-Fructose 6-phosphate <=> D-Fructose 1,6-bisphosphate. ATP + D-Fructose 6-phosphate <=> ADP + D-Fructose 1,6-bisphosphate (R00756, EC 2.7.1.11). Catalysed by 6-phosphofructokinase 1: pfkA (HFMG94VAA_3665).
- D-Fructose 1,6-bisphosphate <=> Glycerone phosphate + D-Glyceraldehyde 3-phosphate (R01068, EC 4.1.2.13). Catalysed by fructose-bisphosphate aldolase, class II: fba (HFMG94VAA_5108).
- D-Glyceraldehyde 3-phosphate <=> Glycerone phosphate (R01015, EC 5.3.1.1). Catalysed by triosephosphate isomerase (TIM): tpiA (HFMG94VAA_4511).
- D-Glyceraldehyde 3-phosphate <=> 3-Phospho-D-glyceroyl phosphate. D-Glyceraldehyde 3-phosphate + Orthophosphate + NAD+ <=> 3-Phospho-D-glyceroyl phosphate + NADH + H+ (R01061, EC 1.2.1.12). Catalysed by glyceraldehyde 3-phosphate dehydrogenase (phosphorylating): gapd (HFMG94VAA_2428), HFMG94VAA_4390.
- D-Glyceraldehyde 3-phosphate + D-Fructose 6-phosphate <=> D-Erythrose 4-phosphate + D-Xylulose 5-phosphate. D-Fructose 6-phosphate + D-Glyceraldehyde 3-phosphate <=> D-Erythrose 4-phosphate + D-Xylulose 5-phosphate (R01067, EC 2.2.1.1). Catalysed by transketolase: tktA_1 (HFMG94VAA_0201), tktA_2 (HFMG94VAA_4450).
- D-Glyceraldehyde 3-phosphate + Sedoheptulose 7-phosphate <=> D-Xylulose 5-phosphate + D-Ribose 5-phosphate. Sedoheptulose 7-phosphate + D-Glyceraldehyde 3-phosphate <=> D-Ribose 5-phosphate + D-Xylulose 5-phosphate (R01641, EC 2.2.1.1). Catalysed by transketolase: tktA_1, tktA_2.
- D-Ribose 5-phosphate <=> 5-Phospho-alpha-D-ribose 1-diphosphate. ATP + D-Ribose 5-phosphate <=> AMP + 5-Phospho-alpha-D-ribose 1-diphosphate (R01049, EC 2.7.6.1). Catalysed by ribose-phosphate pyrophosphokinase: prsA (HFMG94VAA_4472).
- D-Ribose 5-phosphate <=> D-Ribulose 5-phosphate (R01056, EC 5.3.1.6). Catalysed by ribose 5-phosphate isomerase B: rpiB (HFMG94VAA_1049).
- 2-Oxoadipate <=> Glutaryl-CoA. 2-Oxoadipate + CoA + NAD+ <=> Glutaryl-CoA + CO2 + NADH + H+ (R01933, EC 1.2.1.-). Catalysed by dihydrolipoyl dehydrogenase: lpd.
- L-Arginine <=> L-Citrulline. L-Arginine + H2O <=> L-Citrulline + Ammonia (R00552, EC 3.5.3.6). Catalysed by arginine deiminase: arcA (HFMG94VAA_2638), arcA (HFMG94VAA_3451).
- alpha-D-Glucose 6-phosphate <=> beta-D-Glucose 6-phosphate (R02739, EC 5.3.1.9). Catalysed by glucose-6-phosphate isomerase: pgi (HFMG94VAA_4957).
- alpha-D-Glucose 6-phosphate <=> beta-D-Fructose 6-phosphate (R02740, EC 5.3.1.9). Catalysed by glucose-6-phosphate isomerase: pgi.
- alpha-D-Glucose 6-phosphate <=> D-Fructose 6-phosphate (R13199, EC 5.3.1.9). Catalysed by glucose-6-phosphate isomerase: pgi.
- D-Glucose 6-phosphate <=> D-Fructose 6-phosphate (R00771, EC 5.3.1.9). Catalysed by glucose-6-phosphate isomerase: pgi.
- Aminofructose 6-phosphate <=> Iminoerythrose 4-phosphate. Aminofructose 6-phosphate + D-Ribose 5-phosphate <=> Iminoerythrose 4-phosphate + Sedoheptulose 7-phosphate (R06590, EC 2.2.1.1). Catalysed by transketolase: tktA_1, tktA_2.
- AMP <=> ADP. ATP + AMP <=> 2 ADP (R00127, EC 2.7.4.3). Catalysed by adenylate kinase: adk (HFMG94VAA_0462).
- Xanthosine 5'-phosphate <=> Xanthine. Xanthosine 5'-phosphate + Diphosphate <=> Xanthine + 5-Phospho-alpha-D-ribose 1-diphosphate (R02142, EC 2.4.2.8). Catalysed by hypoxanthine phosphoribosyltransferase: hpt (HFMG94VAA_0173).
- Xanthosine <=> Xanthine. Xanthosine + Orthophosphate <=> Xanthine + alpha-D-Ribose 1-phosphate (R02297, EC 2.4.2.1). Catalysed by purine-nucleoside phosphorylase: deoD (HFMG94VAA_4538).
- L-Asparagine <=> L-Aspartate. ATP + L-Aspartate + Ammonia <=> AMP + Diphosphate + L-Asparagine (R00483, EC 6.3.1.1). Catalysed by aspartate--ammonia ligase: asnA (HFMG94VAA_4844).
- (S)-Lactate <=> Pyruvate. (S)-Lactate + NAD+ <=> Pyruvate + NADH + H+ (R00703, EC 1.1.1.27). Catalysed by L-lactate dehydrogenase: ldh (HFMG94VAA_0475).
- Apo-[acyl-carrier protein] <=> Acyl-carrier protein. CoA + Apo-[acyl-carrier protein] <=> Adenosine 3',5'-bisphosphate + Acyl-carrier protein (R01625, EC 2.7.8.7). Catalysed by holo-[acyl-carrier protein] synthase: acpS (HFMG94VAA_3122).
- Enzyme N6-(dihydrolipoyl)lysine + NAD+ <=> Enzyme N6-(lipoyl)lysine + NADH + H+ (R07618, EC 1.8.1.4). Catalysed by dihydrolipoyl dehydrogenase: lpd.

Other genes on the map
- plsX (HFMG94VAA_3769): Fatty acid/phospholipid synthesis protein PlsX [K03621; EC 2.3.1.274]

Related pathways
- Glycolysis / Gluconeogenesis; Citrate cycle (TCA cycle); Pentose phosphate pathway; Purine metabolism; Glycine, serine and threonine metabolism; Cysteine and methionine metabolism; Valine, leucine and isoleucine degradation; Tryptophan metabolism; Cyanoamino acid metabolism; Glycerophospholipid metabolism; Glyoxylate and dicarboxylate metabolism; Pantothenate and CoA biosynthesis; Porphyrin metabolism; Terpenoid backbone biosynthesis
